Cardiolipin Biosynthesis CL(18:2(9Z,12Z)/20:2(11Z,14Z)/22:5(7Z,10Z,13Z,16Z,19Z)/22:6(4Z,7Z,10Z,13Z,16Z,19Z)) (SMP0218100)

Organism: Homo sapiens
Category: Metabolite Pathway / Metabolic

Description
Cardiolipin (CL) is an important component of the inner mitochondrial membrane where it constitutes about 20% of the total lipid composition. It is essential for the optimal function of numerous enzymes that are involved in mitochondrial energy metabolism (Wikipedia). Cardiolipin biosynthesis occurs mainly in the mitochondria, but there also exists an alternative synthesis route for CDP-diacylglycerol that takes place in the endoplasmic reticulum. This second route may supplement this pathway. All membrane-localized enzymes are coloured dark green in the image. First, dihydroxyacetone phosphate (or glycerone phosphate) from glycolysis is used by the cytosolic enzyme glycerol-3-phosphate dehydrogenase [NAD(+)] to synthesize sn-glycerol 3-phosphate. Second, the mitochondrial outer membrane enzyme glycerol-3-phosphate acyltransferase esterifies an acyl-group to the sn-1 position of sn-glycerol 3-phosphate to form 1-acyl-sn-glycerol 3-phosphate (lysophosphatidic acid or LPA). Third, the enzyme 1-acyl-sn-glycerol-3-phosphate acyltransferase converts LPA into phosphatidic acid (PA or 1,2-diacyl-sn-glycerol 3-phosphate) by esterifying an acyl-group to the sn-2 position of the glycerol backbone. PA is then transferred to the inner mitochondrial membrane to continue cardiolipin synthesis. Fourth, magnesium-dependent phosphatidate cytidylyltransferase catalyzes the conversion of PA into CDP-diacylglycerol. Fifth, CDP-diacylglycerol--glycerol-3-phosphate 3-phosphatidyltransferase synthesizes phosphatidylglycerophosphate (PGP). Sixth, phosphatidylglycerophosphatase and protein-tyrosine phosphatase dephosphorylates PGP to form phosphatidylglycerol (PG). Last, cardiolipin synthase catalyzes the synthesis of cardiolipin by transferring a phosphatidyl group from a second CDP-diacylglycerol to PG. It requires a divalent metal cation cofactor.

References
PMID 16678169, PMID 21173190, PMID 22409430, PMID 16460752, PMID 24549054, PMID 7772607, PMID 14702039, PMID 17974005